# Biosynthesis of siderophore group nonribosomal peptides - Mycobacterium tuberculosis RGTB327
KEGG pathway mtg01053
Organism: Mycobacterium tuberculosis RGTB327 (Prokaryotes > Bacteria > Actinomycetota > Mycobacterium)
Projected from a reference pathway through KEGG orthologs, so not all of it need apply to this organism.
Class: Metabolism > Metabolism of terpenoids and polyketides

Reactions:
  Chorismate <=> Isochorismate (R01717, EC 5.4.4.2). Catalysed by isochorismate synthase: MRGA327_19775.
  2,3-Dihydroxybenzoate => Enterochelin. 6 ATP + 3 2,3-Dihydroxybenzoate + 3 L-Serine <=> Enterochelin + 6 AMP + 6 Diphosphate (R07644, EC 6.3.2.14). Catalysed by enterobactin synthetase component D / holo-[acyl-carrier protein] synthase: MRGA327_17115.
  Isochorismate => Salicylate. Isochorismate <=> Salicylate + Pyruvate (R06602, EC 4.2.99.21). Catalysed by salicylate synthetase: MRGA327_14705.

Other genes on the map:
  MRGA327_14695: bifunctional enzyme MBTA: salicyl-AMP ligase (SAL-AMP ligase) + salicyl-S-ArCP synthetase [K04787; EC 6.3.2.-]
  MRGA327_14675: polyketide synthetase MBTC [K04790]
